# Metabolic pathways - Paracoccus aminovorans (part 7 of 8)
KEGG pathway pamn01100
Organism: Paracoccus aminovorans (Prokaryotes > Bacteria > Alphaproteobacteria > Paracoccus)
Genes are placed on KEGG's reference pathway by orthology. The organism may not use every step.

Further reactions:
- D-Fructose 1-phosphate <=> Glycerone phosphate. D-Fructose 1-phosphate <=> Glycerone phosphate + D-Glyceraldehyde (R02568, EC 4.1.2.13). Catalysed by fructose-bisphosphate aldolase, class II: pAMV3p0032; fructose-bisphosphate aldolase, class I: JCM7685_1214.
- D-Mannose <=> D-Mannose 6-phosphate. Protein N(pi)-phospho-L-histidine + D-Mannose <=> Protein histidine + D-Mannose 6-phosphate (R02630, EC 2.7.1.191). Catalysed by mannose PTS system EIIA component: JCM7685_1073.
- alpha-D-Glucose <=> beta-D-Glucose (R01602, EC 5.1.3.3). Catalysed by aldose 1-epimerase: galM.
- beta-D-Glucose <=> beta-D-Glucose 6-phosphate. ATP + beta-D-Glucose <=> ADP + beta-D-Glucose 6-phosphate (R01600, EC 2.7.1.2). Catalysed by glucokinase: glk.
- alpha-D-Glucose <=> Dextrin. Dextrin + H2O <=> D-Glucose + Dextrin (R01791, EC 3.2.1.3). Catalysed by glucoamylase: pAMV3p0493.
- CTP <=> CMP. CTP + H2O <=> CMP + Diphosphate (R00515, EC 3.6.1.9, 3.6.1.-). Catalysed by nucleoside triphosphate diphosphatase: mazG; nucleoside triphosphate pyrophosphatase: JCM7685_1535.
- CMP <=> Cytidine. CMP + H2O <=> Cytidine + Orthophosphate (R00511, EC 3.1.3.5). Catalysed by 5'/3'-nucleotidase: surE; 5'-nucleotidase / UDP-sugar diphosphatase: JCM7685_1037.
- Cytidine <=> Uridine. Cytidine + H2O <=> Uridine + Ammonia (R01878, EC 3.5.4.5). Catalysed by cytidine deaminase: JCM7685_0882.
- Uracil <=> Cytosine. Cytosine + H2O <=> Uracil + Ammonia (R00974, EC 3.5.4.1). Catalysed by cytosine/creatinine deaminase: pAMV3p0140.
- CDP <=> CMP. ATP + CMP <=> ADP + CDP (R00512, EC 2.7.4.25). Catalysed by CMP/dCMP kinase: cmk (JCM7685_1999).
- dCTP <=> dUTP. dCTP + H2O <=> dUTP + Ammonia (R02325, EC 3.5.4.13). Catalysed by dCTP deaminase: JCM7685_2049.
- dUDP <=> dUMP. ATP + dUMP <=> ADP + dUDP (R02098, EC 2.7.4.9). Catalysed by dTMP kinase: JCM7685_0960.
- L-Lysine <=> (3S)-3,6-Diaminohexanoate (R00461, EC 5.4.3.2). Catalysed by lysine 2,3-aminomutase: pAMV3p0305.
- D-Lysine <=> 6-Amino-2-oxohexanoate. D-Lysine + 2-Oxo acid <=> 6-Amino-2-oxohexanoate + D-Amino acid (R02851, EC 2.6.1.21). Catalysed by D-alanine transaminase: JCM7685_2684.
- L-Serine <=> Dehydroalanine. L-Serine <=> Dehydroalanine + H2O (R00590, EC 4.3.1.17). Catalysed by L-serine dehydratase: sdaA.
- L-Serine <=> 5,10-Methylenetetrahydromethanopterin. L-Serine + 5,6,7,8-Tetrahydromethanopterin <=> 5,10-Methylenetetrahydromethanopterin + Glycine + H2O (R09099, EC 2.1.2.1). Catalysed by glycine hydroxymethyltransferase: glyA.
- N-Acetyl-D-glucosamine <=> N-Acetyl-alpha-D-glucosamine 1-phosphate. N-Acetyl-D-glucosamine + ATP <=> N-Acetyl-alpha-D-glucosamine 1-phosphate + ADP (R08968, EC 2.7.1.162, 2.7.1.-). Catalysed by N-acetylmuramate 1-kinase: JCM7685_0365.
- Chitobiose <=> N-Acetyl-D-glucosamine. Chitobiose + H2O <=> 2 N-Acetyl-D-glucosamine (R00022, EC 3.2.1.52). Catalysed by beta-N-acetylhexosaminidase: JCM7685_2062.
- Uroporphyrinogen I <=> Coproporphyrinogen I. Uroporphyrinogen I <=> Coproporphyrinogen I + 4 CO2 (R04972, EC 4.1.1.37). Catalysed by uroporphyrinogen decarboxylase: hemE.
- Heme <=> Heme O. Heme + H2O + trans,trans-Farnesyl diphosphate <=> Heme O + Diphosphate (R07411, EC 2.5.1.141). Catalysed by heme o synthase: ctaB (JCM7685_1275).
- Heme O <=> Heme A. Heme O + H2O + 2 Acceptor <=> Heme A + 2 Reduced acceptor (R07412, EC 1.17.99.9). Catalysed by heme a synthase: ctaA (JCM7685_1599).
- Hydroxyproline <=> L-1-Pyrroline-3-hydroxy-5-carboxylate. Hydroxyproline + NAD+ <=> L-1-Pyrroline-3-hydroxy-5-carboxylate + NADH + H+ (R03291, EC 1.5.1.2). Catalysed by pyrroline-5-carboxylate reductase: JCM7685_0910, pAMV1p0097.
- Hydroxyproline <=> L-1-Pyrroline-3-hydroxy-5-carboxylate. Hydroxyproline + NADP+ <=> L-1-Pyrroline-3-hydroxy-5-carboxylate + NADPH + H+ (R03293, EC 1.5.1.2). Catalysed by pyrroline-5-carboxylate reductase: JCM7685_0910, pAMV1p0097.
- alpha-D-Ribose 1-phosphate <=> D-Ribose 5-phosphate (R01057, EC 5.4.2.2, 5.4.2.7). Catalysed by phosphoglucomutase: pgm; phosphopentomutase: deoB (JCM7685_0884).
- UMP <=> UTP. UTP + H2O <=> UMP + Diphosphate (R00662, EC 3.6.1.9, 3.6.1.-). Catalysed by nucleoside triphosphate diphosphatase: mazG; nucleoside triphosphate pyrophosphatase: JCM7685_1535.
- UMP <=> Uridine. UMP + H2O <=> Uridine + Orthophosphate (R00963, EC 3.1.3.5). Catalysed by 5'/3'-nucleotidase: surE; 5'-nucleotidase / UDP-sugar diphosphatase: JCM7685_1037.
- UMP <=> Uracil. UMP + Diphosphate <=> Uracil + 5-Phospho-alpha-D-ribose 1-diphosphate (R00966, EC 2.4.2.9). Catalysed by uracil phosphoribosyltransferase: upp (JCM7685_0886).
- Thiamin diphosphate <=> Thiamin triphosphate. Thiamin diphosphate + ADP <=> Thiamin triphosphate + AMP (R11319, EC 2.7.4.3). Catalysed by adenylate kinase: adk.
- Inositol 1-phosphate <=> myo-Inositol. Inositol 1-phosphate + H2O <=> myo-Inositol + Orthophosphate (R01185, EC 3.1.3.25). Catalysed by myo-inositol-1(or 4)-monophosphatase: suhB, cysQ.
- 2-Polyprenyl-6-methoxyphenol <=> 2-Polyprenyl-6-methoxy-1,4-benzoquinone. 2-Polyprenyl-6-methoxyphenol + Oxygen <=> 2-Polyprenyl-6-methoxy-1,4-benzoquinone + H2O (R08773, EC 1.14.13.-). Catalysed by 2-octaprenyl-6-methoxyphenol hydroxylase: JCM7685_1732, ubiH.
- 2-Polyprenyl-6-methoxy-1,4-benzoquinone <=> 2-Polyprenyl-3-methyl-6-methoxy-1,4-benzoquinone. 2-Polyprenyl-6-methoxy-1,4-benzoquinone + S-Adenosyl-L-methionine <=> 2-Polyprenyl-3-methyl-6-methoxy-1,4-benzoquinone + S-Adenosyl-L-homocysteine (R08774). Catalysed by demethylmenaquinone methyltransferase / 2-methoxy-6-polyprenyl-1,4-benzoquinol methylase: ubiE.
- Links Ubiquinol and Ubiquinone. 2 Ubiquinol + Oxygen + 4 H+ <=> 2 Ubiquinone + 2 H2O + 4 H+ (R11325, EC 7.1.1.7). Catalysed by cytochrome bd ubiquinol oxidase subunit I: pAMV3p0621; cytochrome bd ubiquinol oxidase subunit II: pAMV3p0620.
- Links Ubiquinol and Ubiquinone. 2 Ubiquinol + Oxygen + 8 H+ <=> 2 Ubiquinone + 2 H2O + 8 H+ (R11335, EC 7.1.1.3). Catalysed by cytochrome o ubiquinol oxidase subunit II: cyoA (pAMV3p0073); cytochrome o ubiquinol oxidase subunit I: cyoB (pAMV3p0072).
- Carboxynorspermidine <=> Norspermidine. Carboxynorspermidine <=> Norspermidine + CO2 (R09082, EC 4.1.1.96). Catalysed by carboxynorspermidine decarboxylase: JCM7685_2479.
- meso-2,6-Diaminoheptanedioate <=> UDP-N-acetylmuramoyl-L-alanyl-gamma-D-glutamyl-meso-2,6-diaminopimelate. ATP + UDP-N-acetylmuramoyl-L-alanyl-D-glutamate + meso-2,6-Diaminoheptanedioate <=> ADP + Orthophosphate + UDP-N-acetylmuramoyl-L-alanyl-gamma-D-glutamyl-meso-2,6-diaminopimelate (R02788, EC 6.3.2.13). Catalysed by UDP-N-acetylmuramoyl-L-alanyl-D-glutamate--2,6-diaminopimelate ligase: murE (JCM7685_2520).
- UDP-N-acetylmuramoyl-L-alanyl-gamma-D-glutamyl-meso-2,6-diaminopimelate <=> UDP-N-acetylmuramoyl-L-alanyl-D-glutamyl-6-carboxy-L-lysyl-D-alanyl-D-alanine. ATP + UDP-N-acetylmuramoyl-L-alanyl-gamma-D-glutamyl-meso-2,6-diaminopimelate + D-Alanyl-D-alanine <=> ADP + Orthophosphate + UDP-N-acetylmuramoyl-L-alanyl-D-glutamyl-6-carboxy-L-lysyl-D-alanyl-D-alanine (R04617, EC 6.3.2.10). Catalysed by UDP-N-acetylmuramoyl-tripeptide--D-alanyl-D-alanine ligase: murF (JCM7685_2519).
- UDP-N-acetylmuramoyl-L-alanyl-D-glutamyl-6-carboxy-L-lysyl-D-alanyl-D-alanine <=> Undecaprenyl-diphospho-N-acetylmuramoyl-L-alanyl-D-glutamyl-meso-2,6-diaminopimeloyl-D-alanyl-D-alanine. UDP-N-acetylmuramoyl-L-alanyl-D-glutamyl-6-carboxy-L-lysyl-D-alanyl-D-alanine + di-trans,poly-cis-Undecaprenyl phosphate <=> UMP + Undecaprenyl-diphospho-N-acetylmuramoyl-L-alanyl-D-glutamyl-meso-2,6-diaminopimeloyl-D-alanyl-D-alanine (R05630, EC 2.7.8.13). Catalysed by phospho-N-acetylmuramoyl-pentapeptide-transferase: mraY (JCM7685_2518).
- Undecaprenyl-diphospho-N-acetylmuramoyl-L-alanyl-D-glutamyl-meso-2,6-diaminopimeloyl-D-alanyl-D-alanine <=> Undecaprenyl-diphospho-N-acetylmuramoyl-(N-acetylglucosamine)-L-alanyl-D-glutamyl-meso-2,6-diaminopimeloyl-D-alanyl-D-alanine. Undecaprenyl-diphospho-N-acetylmuramoyl-L-alanyl-D-glutamyl-meso-2,6-diaminopimeloyl-D-alanyl-D-alanine + UDP-N-acetyl-alpha-D-glucosamine <=> Undecaprenyl-diphospho-N-acetylmuramoyl-(N-acetylglucosamine)-L-alanyl-D-glutamyl-meso-2,6-diaminopimeloyl-D-alanyl-D-alanine + UDP (R05032, EC 2.4.1.227). Catalysed by UDP-N-acetylglucosamine--N-acetylmuramyl-(pentapeptide) pyrophosphoryl-undecaprenol N-acetylglucosamine transferase: murG (JCM7685_1112).
- UDP-glucose <=> D-Glucose 1-phosphate. UDP-glucose + H2O <=> UMP + D-Glucose 1-phosphate (R00287, EC 3.6.1.9). Catalysed by nucleoside triphosphate diphosphatase: mazG.
- UDP-glucose <=> alpha,alpha'-Trehalose 6-phosphate. UDP-glucose + alpha-D-Glucose 6-phosphate <=> UDP + alpha,alpha'-Trehalose 6-phosphate (R02737, EC 2.4.1.15). Catalysed by trehalose 6-phosphate synthase: otsA (pAMV3p0118).
- alpha,alpha'-Trehalose 6-phosphate <=> alpha,alpha-Trehalose. alpha,alpha'-Trehalose 6-phosphate + H2O <=> alpha,alpha-Trehalose + Orthophosphate (R02778, EC 3.1.3.12). Catalysed by trehalose 6-phosphate phosphatase: otsB (pAMV3p0120).
- Cellobiose <=> D-Glucose. Cellobiose + H2O <=> 2 D-Glucose (R00306, EC 3.2.1.21). Catalysed by beta-glucosidase: pAMV3p0491.
- Cellodextrin <=> Cellobiose. Cellodextrin + (n-2) H2O <=> (n-2) D-Glucose + Cellobiose (R02887, EC 3.2.1.21). Catalysed by beta-glucosidase: pAMV3p0491.
- beta-D-Glucoside <=> D-Glucose. beta-D-Glucoside + H2O <=> D-Glucose + ROH (R03527, EC 3.2.1.21). Catalysed by beta-glucosidase: pAMV3p0491.
- D-Glucuronolactone <=> D-Glucarate. D-Glucuronolactone + NAD+ + 2 H2O <=> D-Glucarate + NADH + H+ (R02957, EC 1.2.1.3). Catalysed by aldehyde dehydrogenase (NAD+): JCM7685_2131, JCM7685_2993.
- L-Arabinonate <=> 2-Dehydro-3-deoxy-L-arabinonate. L-Arabinonate <=> 2-Dehydro-3-deoxy-L-arabinonate + H2O (R02522, EC 4.2.1.25). Catalysed by L-arabonate dehydrase: araC (pAMV1p0044).
- O-Succinyl-L-homoserine <=> 2-Oxobutanoate. O-Succinyl-L-homoserine + H2O <=> 2-Oxobutanoate + Succinate + Ammonia (R00999, EC 2.5.1.48). Catalysed by cystathionine gamma-synthase: metB.
- O-Succinyl-L-homoserine <=> L-Homocysteine. O-Succinyl-L-homoserine + Hydrogen sulfide <=> L-Homocysteine + Succinate (R01288, EC 2.5.1.48, 2.5.1.-). Catalysed by cystathionine gamma-synthase: metB; O-succinylhomoserine sulfhydrylase: JCM7685_1981.
- Indole-3-acetaldehyde <=> Indole-3-acetate. Indole-3-acetaldehyde + NAD+ + H2O <=> Indole-3-acetate + NADH + H+ (R02678, EC 1.2.1.3). Catalysed by aldehyde dehydrogenase (NAD+): JCM7685_2131, JCM7685_2993.
- 3-Hydroxyanthranilate <=> Cinnavalininate. 2 3-Hydroxyanthranilate + 4 Oxygen <=> Cinnavalininate + 2 Superoxide + 2 Hydrogen peroxide + 2 H+ (R02670, EC 1.11.1.21, 1.11.1.6). Catalysed by catalase: katE; catalase-peroxidase: JCM7685_0695.
- Nicotinate D-ribonucleotide <=> Nicotinate. Nicotinate D-ribonucleotide + Diphosphate + ADP + Orthophosphate <=> Nicotinate + 5-Phospho-alpha-D-ribose 1-diphosphate + ATP + H2O + H+ (R01724, EC 6.3.4.21). Catalysed by nicotinate phosphoribosyltransferase: pncB (JCM7685_2629).
- Nicotinate <=> Nicotinamide. Nicotinamide + H2O <=> Nicotinate + Ammonia (R01268, EC 3.5.1.19). Catalysed by nicotinamidase/pyrazinamidase: pncA (JCM7685_2630).
- Nicotinate D-ribonucleotide <=> Deamino-NAD+. Deamino-NAD+ + H2O <=> AMP + Nicotinate D-ribonucleotide (R03004, EC 3.6.1.9). Catalysed by nucleoside triphosphate diphosphatase: mazG.
- Nicotinate D-ribonucleotide <=> Nicotinate D-ribonucleoside. Nicotinate D-ribonucleotide + H2O <=> Nicotinate D-ribonucleoside + Orthophosphate (R03346, EC 3.1.3.5). Catalysed by 5'/3'-nucleotidase: surE; 5'-nucleotidase / UDP-sugar diphosphatase: JCM7685_1037.
- Nicotinate D-ribonucleoside <=> Nicotinate. Nicotinate D-ribonucleoside + Orthophosphate <=> Nicotinate + alpha-D-Ribose 1-phosphate + H+ (R02295, EC 2.4.2.1). Catalysed by purine-nucleoside phosphorylase: JCM7685_0752.
- NAD+ <=> NADP+. ATP + NAD+ <=> ADP + NADP+ (R00104, EC 2.7.1.23). Catalysed by NAD+ kinase: JCM7685_1190.
- NAD+ <=> Nicotinamide. NAD+ + Histone N6-acetyl-L-lysine + H2O <=> Nicotinamide + Histone-L-lysine + O-Acetyl-ADP-ribose + H+ (R10633, EC 2.3.1.286). Catalysed by NAD-dependent protein deacetylase/lipoamidase: JCM7685_1175.
- NAD+ <=> Nicotinamide. NAD+ + Protein N6-acetyl-L-lysine + H2O <=> Nicotinamide + Protein lysine + O-Acetyl-ADP-ribose + H+ (R10634, EC 2.3.1.286). Catalysed by NAD-dependent protein deacetylase/lipoamidase: JCM7685_1175.
- NAD+ <=> NADP+. NADPH + NAD+ + H+ <=> NADP+ + NADH + H+ (R13176, EC 7.1.1.1). Catalysed by proton-translocating NAD(P)+ transhydrogenase subunit alpha: pntA (JCM7685_1845); proton-translocating NAD(P)+ transhydrogenase subunit beta: pntB (JCM7685_1844), pntB (pAMV3p0612).
- dGDP <=> dGTP. dGTP + Pyruvate <=> dGDP + Phosphoenolpyruvate (R01858, EC 2.7.1.40). Catalysed by pyruvate kinase: pyk.
- dGDP <=> dGMP. ATP + dGMP <=> ADP + dGDP (R02090, EC 2.7.4.8). Catalysed by guanylate kinase: gmk.
- dCDP <=> dCMP. ATP + dCMP <=> ADP + dCDP (R01665, EC 2.7.4.25). Catalysed by CMP/dCMP kinase: cmk.
- Links Enzyme N6-(lipoyl)lysine + 4-Methyl-2-oxopentanoate and [Dihydrolipoyllysine-residue (2-methylpropanoyl)transferase] S-(3-methylbutanoyl)dihydrolipoyllysine. 4-Methyl-2-oxopentanoate + Enzyme N6-(lipoyl)lysine <=> [Dihydrolipoyllysine-residue (2-methylpropanoyl)transferase] S-(3-methylbutanoyl)dihydrolipoyllysine + CO2 (R01702, EC 1.2.4.4). Catalysed by 2-oxoisovalerate dehydrogenase E1 component subunit alpha: odbA; 2-oxoisovalerate dehydrogenase E1 component subunit beta: odbB.
- L-Alanine <=> Pyruvate. L-Alanine + NAD+ + H2O <=> Pyruvate + Ammonia + NADH + H+ (R00396, EC 1.4.1.1). Catalysed by alanine dehydrogenase: ald (JCM7685_0489).
- L-Alanine <=> D-Alanine (R00401, EC 5.1.1.1). Catalysed by alanine racemase: alr (JCM7685_1588).
- 2,3-Dihydroxytoluene <=> 2-Hydroxy-6-keto-2,4-heptadienoate. 2,3-Dihydroxytoluene + Oxygen <=> 2-Hydroxy-6-keto-2,4-heptadienoate (R04089, EC 1.13.11.2). Catalysed by catechol 2,3-dioxygenase: JCM7685_2842.
- Formate <=> CO2. Formate + NAD+ <=> H+ + CO2 + NADH (R00519, EC 1.17.1.9). Catalysed by formate dehydrogenase: JCM7685_1970; formate dehydrogenase major subunit: JCM7685_0219, fdhA (JCM7685_0220), JCM7685_1065; formate dehydrogenase iron-sulfur subunit: fdoH (JCM7685_0221), JCM7685_1064; formate dehydrogenase subunit delta: JCM7685_1067; formate dehydrogenase subunit gamma: JCM7685_0222, JCM7685_1063.
- D-Arginine <=> 5-Guanidino-2-oxopentanoate. D-Arginine + 2-Oxo acid <=> 5-Guanidino-2-oxopentanoate + D-Amino acid (R02924, EC 2.6.1.21). Catalysed by D-alanine transaminase: JCM7685_2684.
- L-Arginine <=> Octopine. Octopine + H2O + Acceptor <=> L-Arginine + Pyruvate + Reduced acceptor (R12707). Catalysed by octopine oxidase subunit A: ooxA (pAMV3p0330); octopine oxidase subunit B: ooxB (pAMV3p0328).
- Indole <=> L-Tryptophan. L-Serine + Indole <=> L-Tryptophan + H2O (R00674, EC 4.2.1.20). Catalysed by tryptophan synthase alpha chain: trpA; tryptophan synthase beta chain: trpB.
- 3-Dehydroshikimate <=> Shikimate. Shikimate + PQQ <=> 3-Dehydroshikimate + PQQH2 (R02415, EC 1.1.5.8). Catalysed by quinate dehydrogenase (quinone): quiA (pAMV3p0147).
- Pyridoxal phosphate <=> Pyridoxamine phosphate. Pyridoxamine phosphate + H2O + Oxygen <=> Pyridoxal phosphate + Ammonia + Hydrogen peroxide (R00277, EC 1.4.3.5). Catalysed by pyridoxamine 5'-phosphate oxidase: pdxH.
- Pyridoxamine phosphate <=> Pyridoxamine. ATP + Pyridoxamine <=> ADP + Pyridoxamine phosphate (R02493, EC 2.7.1.35). Catalysed by pyridoxine kinase: JCM7685_1156.
- D-Gluconic acid <=> 6-Phospho-D-gluconate. ATP + D-Gluconic acid <=> ADP + 6-Phospho-D-gluconate (R01737, EC 2.7.1.12). Catalysed by gluconokinase: pAMV3p0014.
- O-Phospho-L-serine <=> L-Cysteine. O-Phospho-L-serine + Hydrogen sulfide <=> L-Cysteine + Orthophosphate (R07274, EC 2.5.1.47). Catalysed by cysteine synthase: JCM7685_1427, pAMV1p0075.
- Thiamine <=> 5-(2-Hydroxyethyl)-4-methylthiazole + 4-Amino-5-hydroxymethyl-2-methylpyrimidine. Thiamine + H2O <=> 4-Amino-5-hydroxymethyl-2-methylpyrimidine + 5-(2-Hydroxyethyl)-4-methylthiazole + H+ (R02133, EC 3.5.99.2). Catalysed by thiaminase (transcriptional activator TenA): JCM7685_0181.
- 4-Amino-5-aminomethyl-2-methylpyrimidine <=> 4-Amino-5-hydroxymethyl-2-methylpyrimidine. 4-Amino-5-aminomethyl-2-methylpyrimidine + H2O <=> 4-Amino-5-hydroxymethyl-2-methylpyrimidine + Ammonia (R09993, EC 3.5.99.2). Catalysed by thiaminase (transcriptional activator TenA): JCM7685_0181.
- Thymine <=> Thymidine. Thymidine + Orthophosphate <=> Thymine + 2-Deoxy-D-ribose 1-phosphate (R01570, EC 2.4.2.4). Catalysed by thymidine phosphorylase: deoA (JCM7685_0883).
- Thymidine <=> dTMP. ATP + Thymidine <=> ADP + dTMP (R01567, EC 2.7.1.21). Catalysed by thymidine kinase: tdk (JCM7685_2010).
- dTTP <=> dTMP. dTTP + H2O <=> dTMP + Diphosphate (R11323, EC 3.6.1.9, 3.6.1.-). Catalysed by nucleoside triphosphate diphosphatase: mazG; nucleoside triphosphate pyrophosphatase: JCM7685_1535.
- Thymidine <=> dTMP. dTMP + H2O <=> Thymidine + Orthophosphate (R01569, EC 3.1.3.5, 3.1.3.89). Catalysed by 5'/3'-nucleotidase: surE; 5'-nucleotidase: JCM7685_0351; 5'-nucleotidase / UDP-sugar diphosphatase: JCM7685_1037.
- 7,8-Diaminononanoate <=> 8-Amino-7-(carboxyamino)nonanoate. 7,8-Diaminononanoate + CO2 <=> 8-Amino-7-(carboxyamino)nonanoate (R12933, EC 6.3.3.3). Catalysed by dethiobiotin synthetase: bioD.
- 3-Hydroxypimeloyl-CoA <=> 3-Oxopimeloyl-CoA. 3-Hydroxypimeloyl-CoA + NAD+ <=> 3-Oxopimeloyl-CoA + NADH + H+ (R05305, EC 1.1.1.35). Catalysed by 3-hydroxyacyl-CoA dehydrogenase / enoyl-CoA hydratase / 3-hydroxybutyryl-CoA epimerase: JCM7685_1049.
- Biotin <=> Biotinyl-5'-AMP. ATP + Biotin <=> Diphosphate + Biotinyl-5'-AMP (R01074, EC 6.3.4.15). Catalysed by BirA family transcriptional regulator, biotin operon repressor / biotin---[acetyl-CoA-carboxylase] ligase: birA (JCM7685_0875).
- Biotinyl-5'-AMP <=> Holo-[carboxylase]. Biotinyl-5'-AMP + Apo-[carboxylase] <=> AMP + Holo-[carboxylase] (R05145, EC 6.3.4.15). Catalysed by BirA family transcriptional regulator, biotin operon repressor / biotin---[acetyl-CoA-carboxylase] ligase: birA.
- (S)-Allantoin <=> (R)(-)-Allantoin (R03925, EC 5.1.99.3). Catalysed by allantoin racemase: pAMV3p0198.
- (S)-Ureidoglycine <=> (S)-Ureidoglycolate. (S)-Ureidoglycine + H2O <=> (S)-Ureidoglycolate + Ammonia (R05554, EC 3.5.3.26). Catalysed by (S)-ureidoglycine aminohydrolase: JCM7685_1988.
- (S)-Ureidoglycolate <=> Urea. (S)-Ureidoglycolate <=> Glyoxylate + Urea (R00776, EC 4.3.2.3). Catalysed by ureidoglycolate lyase: JCM7685_2589.
- HCO3- <=> CO2. HCO3- + H+ <=> CO2 + H2O (R10092, EC 4.2.1.1). Catalysed by carbonic anhydrase: cynT (JCM7685_2941).
- Starch <=> alpha-D-Glucose. Starch + H2O <=> D-Glucose + Starch (R01790, EC 3.2.1.3). Catalysed by glucoamylase: pAMV3p0493.
- Maltose <=> D-Glucose. Amylose + n D-Glucose <=> n Maltose (R05196, EC 2.4.1.25). Catalysed by 4-alpha-glucanotransferase: malQ.
- 4a-Hydroxytetrahydrobiopterin <=> Dihydrobiopterin. 4a-Hydroxytetrahydrobiopterin <=> Dihydrobiopterin + H2O (R04734, EC 4.2.1.96). Catalysed by 4a-hydroxytetrahydrobiopterin dehydratase: JCM7685_0830.
- L-Ornithine <=> L-Proline. L-Ornithine <=> L-Proline + Ammonia (R00671, EC 4.3.1.12). Catalysed by ornithine cyclodeaminase: arcB (pAMV3p0337).
- Naringenin <=> Naringenin 7-O-beta-D-glucoside. Naringenin 7-O-beta-D-glucoside + H2O <=> Naringenin + beta-D-Glucose (R13081, EC 3.2.1.21). Catalysed by beta-glucosidase: pAMV3p0491.
- (S)-4-Hydroxymandelonitrile <=> Dhurrin. Dhurrin + H2O <=> (S)-4-Hydroxymandelonitrile + beta-D-Glucose (R10035, EC 3.2.1.21). Catalysed by beta-glucosidase: pAMV3p0491.
- Reduced FMN <=> FMN. Reduced FMN + NADP+ <=> FMN + NADPH + H+ (R05706, EC 1.5.1.38). Catalysed by FMN reductase: ssuE.
- Reduced FMN <=> Dimethylbenzimidazole. Reduced FMN + Oxygen <=> Dimethylbenzimidazole + D-Erythrose 4-phosphate + H2O (R09083, EC 1.13.11.79). Catalysed by 5,6-dimethylbenzimidazole synthase: bluB (JCM7685_0443).
- Reduced FMN <=> Prenylated FMNH2. Dimethylallyl phosphate + Reduced FMN <=> Prenylated FMNH2 + Orthophosphate (R11225, EC 2.5.1.129). Catalysed by flavin prenyltransferase: pAMV3p0137, pAMV3p0230.
- 2-Hydroxyhepta-2,4-dienedioate <=> 2,4-Dihydroxyhept-2-enedioate. 2-Hydroxyhepta-2,4-dienedioate + H2O <=> 2,4-Dihydroxyhept-2-enedioate (R06897, EC 4.2.1.-). Catalysed by 2-oxo-hept-3-ene-1,7-dioate hydratase: hpcG (JCM7685_1655).
- 2-Oxohept-3-enedioate <=> 2,4-Dihydroxyhept-2-enedioate. 2-Oxohept-3-enedioate + H2O <=> 2,4-Dihydroxyhept-2-enedioate (R04132, EC 4.2.1.-). Catalysed by 2-oxo-hept-3-ene-1,7-dioate hydratase: hpcG.
- Formaldehyde <=> Formate. Formaldehyde + NAD+ + H2O <=> Formate + NADH + H+ (R00604, EC 1.2.1.46). Catalysed by glutathione-independent formaldehyde dehydrogenase: JCM7685_1058.
- Formaldehyde <=> S-(Hydroxymethyl)glutathione. Glutathione + Formaldehyde <=> S-(Hydroxymethyl)glutathione (R06982, EC 4.4.1.22). Catalysed by S-(hydroxymethyl)glutathione synthase: gfa (JCM7685_0202).
- S-(Hydroxymethyl)glutathione <=> S-Formylglutathione. S-(Hydroxymethyl)glutathione + NAD+ <=> S-Formylglutathione + NADH + H+ (R06983, EC 1.1.1.284). Catalysed by S-(hydroxymethyl)glutathione dehydrogenase / alcohol dehydrogenase: JCM7685_0201.
- S-Formylglutathione <=> Formate. S-Formylglutathione + H2O <=> Formate + Glutathione (R00527, EC 3.1.2.12). Catalysed by S-formylglutathione hydrolase: fghA (JCM7685_0198).
- Methylamine <=> N-Methyl-L-glutamate. Methylamine + L-Glutamate <=> Ammonia + N-Methyl-L-glutamate (R01586, EC 2.1.1.21). Catalysed by methylamine---glutamate N-methyltransferase subunit A: mgsA (pAMV1p0106); methylamine---glutamate N-methyltransferase subunit B: mgsB (pAMV1p0107); methylamine---glutamate N-methyltransferase subunit C: mgsC (pAMV1p0108).
- N-Methyl-L-glutamate <=> Formaldehyde. N-Methyl-L-glutamate + Acceptor + H2O <=> L-Glutamate + Formaldehyde + Reduced acceptor (R00609, EC 1.5.99.5). Catalysed by methylglutamate dehydrogenase subunit A: mgdA (pAMV1p0120); methylglutamate dehydrogenase subunit B: mgdB (pAMV1p0121); methylglutamate dehydrogenase subunit C: mgdC (pAMV1p0122); methylglutamate dehydrogenase subunit D: mgdD (pAMV1p0123).
- Dimethylamine <=> Methylamine. Dimethylamine + H2O + Electron-transferring flavoprotein <=> Methylamine + Formaldehyde + Reduced electron-transferring flavoprotein (R01588, EC 1.5.8.1). Catalysed by dimethylamine/trimethylamine dehydrogenase: dmd (pAMV3p0110), tmd (pAMV3p0194).
- Trimethylamine <=> Dimethylamine. Trimethylamine + H2O + Electron-transferring flavoprotein <=> Dimethylamine + Formaldehyde + Reduced electron-transferring flavoprotein (R02511, EC 1.5.8.2). Catalysed by dimethylamine/trimethylamine dehydrogenase: dmd, tmd.
- Trimethylamine N-oxide <=> Dimethylamine. Trimethylamine N-oxide <=> Dimethylamine + Formaldehyde (R02512, EC 4.1.2.32). Catalysed by trimethylamine-oxide aldolase: tmd.
- Trimethylamine <=> Trimethylamine N-oxide. Trimethylamine + NADPH + H+ + Oxygen <=> Trimethylamine N-oxide + NADP+ + H2O (R05623, EC 1.14.13.148). Catalysed by trimethylamine monooxygenase: tmm (pAMV1p0112).
- 5-Oxoproline <=> L-Glutamate. ATP + 5-Oxoproline + 2 H2O <=> ADP + Orthophosphate + L-Glutamate (R00251, EC 3.5.2.9). Catalysed by 5-oxoprolinase (ATP-hydrolysing) subunit A: pAMV3p0045.
- Propanoate <=> Propanoyl-CoA. ATP + Propanoate + CoA <=> AMP + Diphosphate + Propanoyl-CoA (R00925, EC 6.2.1.1, 6.2.1.17). Catalysed by acetyl-CoA synthetase: acsA; propionyl-CoA synthetase: JCM7685_0880.
- Propanoate <=> Propanoyl phosphate. ATP + Propanoate <=> ADP + Propanoyl phosphate (R01353, EC 2.7.2.1). Catalysed by acetate kinase: ackA.
- D-Tagatose 6-phosphate <=> D-Tagatose 1,6-bisphosphate. D-Tagatose 6-phosphate + ATP <=> D-Tagatose 1,6-bisphosphate + ADP (R03236, EC 2.7.1.11). Catalysed by 6-phosphofructokinase 2: JCM7685_2305.
- D-Tagatose 6-phosphate <=> D-Tagatose 1,6-bisphosphate. CTP + D-Tagatose 6-phosphate <=> CDP + D-Tagatose 1,6-bisphosphate (R03237, EC 2.7.1.11). Catalysed by 6-phosphofructokinase 2: JCM7685_2305.
- D-Tagatose 6-phosphate <=> D-Tagatose 1,6-bisphosphate. UTP + D-Tagatose 6-phosphate <=> UDP + D-Tagatose 1,6-bisphosphate (R03238, EC 2.7.1.11). Catalysed by 6-phosphofructokinase 2: JCM7685_2305.
- D-Tagatose 6-phosphate <=> D-Tagatose 1,6-bisphosphate. ITP + D-Tagatose 6-phosphate <=> IDP + D-Tagatose 1,6-bisphosphate (R03239, EC 2.7.1.11). Catalysed by 6-phosphofructokinase 2: JCM7685_2305.
- myo-Inositol 4-phosphate <=> myo-Inositol. myo-Inositol 4-phosphate + H2O <=> myo-Inositol + Orthophosphate (R01186, EC 3.1.3.25). Catalysed by myo-inositol-1(or 4)-monophosphatase: suhB, cysQ.
- 4-Aminobutyraldehyde <=> 4-Aminobutanoate. 4-Aminobutyraldehyde + NADP+ + H2O <=> 4-Aminobutanoate + NADPH + H+ (R01986, EC 1.2.1.3). Catalysed by aldehyde dehydrogenase (NAD+): JCM7685_2131, JCM7685_2993.
- 4-Aminobutyraldehyde <=> 4-Aminobutanoate. 4-Aminobutyraldehyde + NAD+ + H2O <=> 4-Aminobutanoate + NADH + H+ (R02549, EC 1.2.1.3). Catalysed by aldehyde dehydrogenase (NAD+): JCM7685_2131, JCM7685_2993.
- Carboxyspermidine <=> Spermidine. Carboxyspermidine <=> Spermidine + CO2 (R09081, EC 4.1.1.96). Catalysed by carboxynorspermidine decarboxylase: JCM7685_2479.
- 3,4-Dihydroxymandelaldehyde <=> 3,4-Dihydroxyphenylethyleneglycol. 3,4-Dihydroxyphenylethyleneglycol + NAD+ <=> 3,4-Dihydroxymandelaldehyde + NADH + H+ (R04880, EC 1.1.1.1). Catalysed by S-(hydroxymethyl)glutathione dehydrogenase / alcohol dehydrogenase: JCM7685_0201; alcohol dehydrogenase, propanol-preferring: adhA.
- Creatine <=> Sarcosine. Creatine + H2O <=> Sarcosine + Urea (R01566, EC 3.5.3.3). Catalysed by creatinase: JCM7685_2117, pAMV3p0177.
- Creatinine <=> Creatine. Creatinine + H2O <=> Creatine (R01884, EC 3.5.2.10). Catalysed by creatinine amidohydrolase: crnA (pAMV3p0178).
- Creatinine <=> N-Methylhydantoin. Creatinine + H2O <=> N-Methylhydantoin + Ammonia (R02922, EC 3.5.4.21). Catalysed by cytosine/creatinine deaminase: pAMV3p0140.
- N-Methylhydantoin <=> N-Carbamoylsarcosine. ATP + N-Methylhydantoin + 2 H2O <=> ADP + Orthophosphate + N-Carbamoylsarcosine (R03187, EC 3.5.2.14). Catalysed by N-methylhydantoinase A: hyuA (JCM7685_3037), hyuA (pAMV3p0204); N-methylhydantoinase B: hyuB (JCM7685_3038), hyuB (pAMV3p0205).
- L-Glutamate 5-semialdehyde <=> L-Glutamate. L-Glutamate 5-semialdehyde + NAD+ + H2O <=> L-Glutamate + NADH + H+ (R00245, EC 1.2.1.88). Catalysed by RHH-type transcriptional regulator, proline utilization regulon repressor / proline dehydrogenase / delta 1-pyrroline-5-carboxylate dehydrogenase: putA1.
- 3'-Phosphoadenylyl sulfate <=> Adenylyl sulfate. 3'-Phosphoadenylyl sulfate + H2O <=> Adenylyl sulfate + Orthophosphate (R00508, EC 3.1.3.7). Catalysed by 3'(2'), 5'-bisphosphate nucleotidase: JCM7685_0666.
- D-Galactose <=> D-Galactono-1,4-lactone. D-Galactose + NAD+ <=> D-Galactono-1,4-lactone + NADH + H+ (R01094, EC 1.1.1.48). Catalysed by D-galactose 1-dehydrogenase: araA (pAMV1p0045).
- D-Galactose <=> D-Galactono-1,4-lactone. D-Galactose + NADP+ <=> D-Galactono-1,4-lactone + NADPH + H+ (R01097, EC 1.1.1.48). Catalysed by D-galactose 1-dehydrogenase: araA.
- UDP-L-arabinose <=> UDP-L-arabinofuranose (R09009, EC 5.4.99.9). Catalysed by UDP-galactopyranose mutase: pAMV3p0541.
- sn-Glycerol 3-phosphate <=> Glycerone phosphate. sn-Glycerol 3-phosphate + NAD+ <=> Glycerone phosphate + NADH + H+ (R00842, EC 1.1.1.94). Catalysed by glycerol-3-phosphate dehydrogenase (NAD(P)+): gpsA (JCM7685_0814).
- sn-Glycerol 3-phosphate <=> Glycerone phosphate. sn-Glycerol 3-phosphate + NADP+ <=> Glycerone phosphate + NADPH + H+ (R00844, EC 1.1.1.94). Catalysed by glycerol-3-phosphate dehydrogenase (NAD(P)+): gpsA.
- sn-Glycerol 3-phosphate <=> Glycerol. ATP + Glycerol <=> ADP + sn-Glycerol 3-phosphate (R00847, EC 2.7.1.30). Catalysed by glycerol kinase: glpK (pAMV3p0102).
- sn-Glycerol 3-phosphate <=> Glycerone phosphate. sn-Glycerol 3-phosphate + FAD <=> Glycerone phosphate + FADH2 (R00848, EC 1.1.5.3). Catalysed by glycerol-3-phosphate dehydrogenase: glpD (pAMV3p0095).
- sn-Glycerol 3-phosphate <=> 1-Acyl-sn-glycerol 3-phosphate. Acyl phosphate + sn-Glycerol 3-phosphate <=> 1-Acyl-sn-glycerol 3-phosphate + Orthophosphate (R12241, EC 2.3.1.275). Catalysed by acyl phosphate:glycerol-3-phosphate acyltransferase: plsY (JCM7685_0418).
- N-Acetyl-D-glucosamine 6-phosphate <=> D-Glucosamine 6-phosphate. N-Acetyl-D-glucosamine 6-phosphate + H2O <=> D-Glucosamine 6-phosphate + Acetate (R02059, EC 3.5.1.25). Catalysed by N-acetylglucosamine-6-phosphate deacetylase: JCM7685_0696.
- CDP-diacylglycerol <=> Phosphatidylglycerophosphate. CDP-diacylglycerol + sn-Glycerol 3-phosphate <=> CMP + Phosphatidylglycerophosphate (R01801, EC 2.7.8.5). Catalysed by CDP-diacylglycerol---glycerol-3-phosphate 3-phosphatidyltransferase: JCM7685_0651.
- Cardiolipin <=> Phosphatidylglycerol. 2 Phosphatidylglycerol <=> Cardiolipin + Glycerol (R07390, EC 2.7.8.-). Catalysed by cardiolipin synthase A/B: JCM7685_0829.
- D-Glucose 6-phosphate <=> D-Glucose. ATP + D-Glucose <=> ADP + D-Glucose 6-phosphate (R00299, EC 2.7.1.2). Catalysed by glucokinase: glk.
- D-Glucose 6-phosphate <=> D-Fructose 6-phosphate (R00771, EC 5.3.1.9). Catalysed by glucose-6-phosphate isomerase: pgi.
